Biosynthesis of cofactors - Paraconexibacter antarcticus (part 2 of 2)
KEGG pathway parn01240
Organism: Paraconexibacter antarcticus (Prokaryotes > Bacteria > Actinomycetota > Paraconexibacter)
Genes are placed on KEGG's reference pathway by orthology. The organism may not use every step.

## Cobalamin biosynthesis, cobyrinate a,c-diamide => cobalamin (module M00122, partly present)
5. Adenosyl cobinamide phosphate => Adenosine-GDP-cobinamide. Reaction R05222. No gene is listed for this step.
6. New starting compound: Dimethylbenzimidazole => N1-(5-Phospho-alpha-D-ribosyl)-5,6-dimethylbenzimidazole. Nicotinate D-ribonucleotide + Dimethylbenzimidazole <=> Nicotinate + N1-(5-Phospho-alpha-D-ribosyl)-5,6-dimethylbenzimidazole + H+ (R04148, EC 2.4.2.21). Catalysed by nicotinate-nucleotide--dimethylbenzimidazole phosphoribosyltransferase: cobT (NBH00_22675).
7. N1-(5-Phospho-alpha-D-ribosyl)-5,6-dimethylbenzimidazole => alpha-Ribazole. Reaction R04594. No gene is listed for this step.
8. Adenosine-GDP-cobinamide + alpha-Ribazole => Cobamide coenzyme. Cobamide coenzyme + GMP <=> Adenosine-GDP-cobinamide + alpha-Ribazole (R05223, EC 2.7.8.26). Catalysed by adenosylcobinamide-GDP ribazoletransferase: cobS (NBH00_22680).

## Thiamine biosynthesis, prokaryotes, AIR (+ DXP/glycine) => TMP/TPP (module M00895, partly present)
1. Sulfur-carrier protein => Adenylyl-[sulfur-carrier protein]. Reaction R07459. No gene is listed for this step.
2. Adenylyl-[sulfur-carrier protein] => Thiocarboxy-[sulfur-carrier protein]. Reaction R07461. No gene is listed for this step.
3. New starting compound: Glycine => Iminoglycine. Glycine + Oxygen <=> Iminoglycine + Hydrogen peroxide (R07463, EC 1.4.3.19). Catalysed by glycine oxidase: thiO (NBH00_00925).
4. 1-Deoxy-D-xylulose 5-phosphate + Iminoglycine + Thiocarboxy-[sulfur-carrier protein] => 2-[(2R,5Z)-2-Carboxy-4-methylthiazol-5(2H)-ylidene]ethyl phosphate. 1-Deoxy-D-xylulose 5-phosphate + Iminoglycine + Thiocarboxy-[sulfur-carrier protein] <=> 2-[(2R,5Z)-2-Carboxy-4-methylthiazol-5(2H)-ylidene]ethyl phosphate + Sulfur-carrier protein + 2 H2O (R10247, EC 2.8.1.10). Catalysed by thiazole synthase: NBH00_00935.
5. 2-[(2R,5Z)-2-Carboxy-4-methylthiazol-5(2H)-ylidene]ethyl phosphate => 2-(2-Carboxy-4-methylthiazol-5-yl)ethyl phosphate. Reaction R09977. No gene is listed for this step.
6. New starting compound: Aminoimidazole ribotide => 4-Amino-2-methyl-5-(phosphooxymethyl)pyrimidine. Reaction R03472. No gene is listed for this step.
7. 4-Amino-2-methyl-5-(phosphooxymethyl)pyrimidine => 4-Amino-5-hydroxymethyl-2-methylpyrimidine diphosphate. ATP + 4-Amino-2-methyl-5-(phosphooxymethyl)pyrimidine <=> ADP + 4-Amino-5-hydroxymethyl-2-methylpyrimidine diphosphate (R04509, EC 2.7.4.7). Catalysed by hydroxymethylpyrimidine/phosphomethylpyrimidine kinase: NBH00_17145.
8. 4-Amino-5-hydroxymethyl-2-methylpyrimidine diphosphate + 2-(2-Carboxy-4-methylthiazol-5-yl)ethyl phosphate => Thiamin monophosphate. 4-Amino-5-hydroxymethyl-2-methylpyrimidine diphosphate + 2-(2-Carboxy-4-methylthiazol-5-yl)ethyl phosphate <=> Thiamin monophosphate + Diphosphate + CO2 (R10712, EC 2.5.1.3). Catalysed by thiamine-phosphate pyrophosphorylase: thiE (NBH00_00920).
9. Thiamin monophosphate => Thiamin diphosphate. ATP + Thiamin monophosphate <=> ADP + Thiamin diphosphate (R00617, EC 2.7.4.16). Catalysed by thiamine-monophosphate kinase: thiL (NBH00_24825).

## F420 biosynthesis, archaea (module M00378, partly present)
1. 5-Amino-6-(1-D-ribitylamino)uracil => 5-Amino-5-(4-hydroxybenzyl)-6-(D-ribitylimino)-5,6-dihydrouracil. Reaction R12161. No gene is listed for this step.
2. 5-Amino-5-(4-hydroxybenzyl)-6-(D-ribitylimino)-5,6-dihydrouracil => 7,8-Didemethyl-8-hydroxy-5-deazariboflavin. Reaction R12162. No gene is listed for this step.
3. New starting compound: (2S)-2-Phospholactate => (2S)-Lactyl-2-diphospho-5'-guanosine. (2S)-2-Phospholactate + GTP <=> (2S)-Lactyl-2-diphospho-5'-guanosine + Diphosphate (R09397, EC 2.7.7.68). Catalysed by 2-phospho-L-lactate/phosphoenolpyruvate guanylyltransferase: cofC (NBH00_07365).
4. (2S)-Lactyl-2-diphospho-5'-guanosine + 7,8-Didemethyl-8-hydroxy-5-deazariboflavin => Coenzyme F420-0. 7,8-Didemethyl-8-hydroxy-5-deazariboflavin + (2S)-Lactyl-2-diphospho-5'-guanosine <=> Coenzyme F420-0 + GMP (R09398, EC 2.7.8.28). Catalysed by LPPG:FO 2-phospho-L-lactate transferase: cofD (NBH00_07370).
5. Coenzyme F420-0 => Coenzyme F420-1. Coenzyme F420-0 + GTP + L-Glutamate <=> Coenzyme F420-1 + GDP + Orthophosphate (R09399, EC 6.3.2.31). Catalysed by coenzyme F420-0:L-glutamate ligase / coenzyme F420-1:gamma-L-glutamate ligase: cofE (NBH00_07360).
6. Coenzyme F420-1 => Coenzyme F420. Coenzyme F420-1 + GTP + L-Glutamate <=> Coenzyme F420 + GDP + Orthophosphate (R09400, EC 6.3.2.34). Catalysed by coenzyme F420-0:L-glutamate ligase / coenzyme F420-1:gamma-L-glutamate ligase: cofE.

## Molybdenum cofactor biosynthesis, GTP => molybdenum cofactor (module M00880, partly present)
1. GTP => (8S)-3',8-Cyclo-7,8-dihydroguanosine 5'-triphosphate. GTP + S-Adenosyl-L-methionine + Reduced acceptor <=> (8S)-3',8-Cyclo-7,8-dihydroguanosine 5'-triphosphate + 5'-Deoxyadenosine + L-Methionine + Acceptor (R09394, EC 4.1.99.22). Catalysed by GTP 3',8-cyclase: moaA (NBH00_07245).
2. (8S)-3',8-Cyclo-7,8-dihydroguanosine 5'-triphosphate => Precursor Z. (8S)-3',8-Cyclo-7,8-dihydroguanosine 5'-triphosphate + H2O <=> Precursor Z + Diphosphate (R11372, EC 4.6.1.17). Catalysed by cyclic pyranopterin monophosphate synthase: moaC (NBH00_24625).
3. Precursor Z => Molybdopterin. Precursor Z + 2 Thiocarboxy-[sulfur-carrier protein] <=> Molybdopterin + 2 Sulfur-carrier protein (R09395, EC 2.8.1.12). Catalysed by MoaE-MoaD fusion protein: NBH00_02040.
4. Molybdopterin => Adenylated molybdopterin. Reaction R09726. No gene is listed for this step.
5. Adenylated molybdopterin => Molybdoenzyme molybdenum cofactor. Adenylated molybdopterin + Molybdate <=> Molybdoenzyme molybdenum cofactor + AMP + H2O (R09735, EC 2.10.1.1). Catalysed by molybdopterin molybdotransferase: NBH00_09610.

## C1-unit interconversion, prokaryotes (module M00140, partly present)
1. Tetrahydrofolate => 5,10-Methylenetetrahydrofolate. 5,10-Methylenetetrahydrofolate + Glycine + H2O <=> Tetrahydrofolate + L-Serine (R00945, EC 2.1.2.1). Catalysed by glycine hydroxymethyltransferase: NBH00_06330.
2. 5,10-Methylenetetrahydrofolate <=> 5,10-Methenyltetrahydrofolate. 5,10-Methylenetetrahydrofolate + NADP+ <=> 5,10-Methenyltetrahydrofolate + NADPH (R01220, EC 1.5.1.5). Catalysed by methylenetetrahydrofolate dehydrogenase (NADP+) / methenyltetrahydrofolate cyclohydrolase: folD (NBH00_16520).
3. 5,10-Methenyltetrahydrofolate <=> 10-Formyltetrahydrofolate. 5,10-Methenyltetrahydrofolate + H2O <=> 10-Formyltetrahydrofolate + H+ (R01655, EC 3.5.4.9). Catalysed by methylenetetrahydrofolate dehydrogenase (NADP+) / methenyltetrahydrofolate cyclohydrolase: folD.
4. 10-Formyltetrahydrofolate => Tetrahydrofolate. Reaction R00943. No gene is listed for this step.

## Further reactions
- Cobalt-sirohydrochlorin => Cobalt-factor III. Cobalt-sirohydrochlorin + S-Adenosyl-L-methionine <=> Cobalt-factor III + S-Adenosyl-L-homocysteine (R05808, EC 2.1.1.151). Catalysed by precorrin-2 C20-methyltransferase / precorrin-3B C17-methyltransferase: NBH00_22575.
- Cobalt-precorrin 4 => Cobalt-precorrin 5A. Cobalt-precorrin 4 + S-Adenosyl-L-methionine <=> Cobalt-precorrin 5A + S-Adenosyl-L-homocysteine (R05810, EC 2.1.1.271). Catalysed by precorrin-4/cobalt-precorrin-4 C11-methyltransferase: cobM.
- Cobalt-precorrin 6 => Cobalt-dihydro-precorrin 6. Cobalt-precorrin 6 + NADH + H+ <=> Cobalt-dihydro-precorrin 6 + NAD+ (R05812, EC 1.3.1.106). Catalysed by precorrin-6A/cobalt-precorrin-6A reductase: NBH00_22605.
- Cobalt-dihydro-precorrin 6 => Cobalt-precorrin 7. Cobalt-dihydro-precorrin 6 + S-Adenosyl-L-methionine <=> Cobalt-precorrin 7 + S-Adenosyl-L-homocysteine + CO2 (R07774, EC 2.1.1.196). Catalysed by precorrin-6B C5,15-methyltransferase / cobalt-precorrin-6B C5,C15-methyltransferase: cbiE.
- Cobalt-precorrin 7 => Cobalt-precorrin 8. Cobalt-precorrin 7 + S-Adenosyl-L-methionine <=> Cobalt-precorrin 8 + S-Adenosyl-L-homocysteine (R07775, EC 2.1.1.289). Catalysed by precorrin-6B C5,15-methyltransferase / cobalt-precorrin-6B C5,C15-methyltransferase: cbiE.
- Cobalt-precorrin 8 <=> Cobyrinate (R05814, EC 5.4.99.60). Catalysed by precorrin-8X/cobalt-precorrin-8 methylmutase: NBH00_22570.
- Cobyrinate => Cob(II)yrinate a,c diamide. Cobyrinate + 2 L-Glutamine + 2 ATP + 2 H2O <=> Cob(II)yrinate a,c diamide + 2 L-Glutamate + 2 ADP + 2 Orthophosphate (R05815, EC 6.3.5.11). Catalysed by cobyrinic acid a,c-diamide synthase: NBH00_22630.
- L-Glutamate => L-Glutamyl-tRNA(Glu). tRNA(Glu) + L-Glutamate + ATP <=> L-Glutamyl-tRNA(Glu) + Diphosphate + AMP (R05578, EC 6.1.1.17). Catalysed by glutamyl-tRNA synthetase: gltX (NBH00_13140), gluQRS (NBH00_14365).
- Malonyl-[acp] methyl ester => 3-Ketoglutaryl-[acp] methyl ester. Malonyl-[acp] methyl ester + Malonyl-[acyl-carrier protein] <=> 3-Ketoglutaryl-[acp] methyl ester + CO2 + Acyl-carrier protein (R10115, EC 2.3.1.179). Catalysed by 3-oxoacyl-[acyl-carrier-protein] synthase II: NBH00_19550.
- 3-Ketoglutaryl-[acp] methyl ester => 3-Hydroxyglutaryl-[acp] methyl ester. 3-Ketoglutaryl-[acp] methyl ester + NADPH + H+ <=> 3-Hydroxyglutaryl-[acp] methyl ester + NADP+ (R10116, EC 1.1.1.100). Catalysed by 3-oxoacyl-[acyl-carrier protein] reductase: NBH00_04630, NBH00_05605, NBH00_08305, NBH00_08310, NBH00_08335, NBH00_08355, NBH00_13385, NBH00_14695, fabG (NBH00_19540), NBH00_19950, NBH00_20690.
- Glutaryl-[acp] methyl ester => 3-Ketopimeloyl-[acp] methyl ester. Glutaryl-[acp] methyl ester + Malonyl-[acyl-carrier protein] <=> 3-Ketopimeloyl-[acp] methyl ester + CO2 + Acyl-carrier protein (R10119, EC 2.3.1.179). Catalysed by 3-oxoacyl-[acyl-carrier-protein] synthase II: NBH00_19550.
- 3-Ketopimeloyl-[acp] methyl ester => 3-Hydroxypimeloyl-[acp] methyl ester. 3-Ketopimeloyl-[acp] methyl ester + NADPH + H+ <=> 3-Hydroxypimeloyl-[acp] methyl ester + NADP+ (R10120, EC 1.1.1.100). Catalysed by 3-oxoacyl-[acyl-carrier protein] reductase: NBH00_04630, NBH00_05605, NBH00_08305, NBH00_08310, NBH00_08335, NBH00_08355, NBH00_13385, NBH00_14695, fabG, NBH00_19950, NBH00_20690.
- 2-Polyprenyl-6-hydroxyphenol => 2-Polyprenyl-6-methoxyphenol. 2-Polyprenyl-6-hydroxyphenol + S-Adenosyl-L-methionine <=> 2-Polyprenyl-6-methoxyphenol + S-Adenosyl-L-homocysteine (R08769, EC 2.1.1.222). Catalysed by 2-polyprenyl-6-hydroxyphenyl methylase / 3-demethylubiquinone-9 3-methyltransferase: NBH00_15155.
- 2-Methoxy-6-all-trans-polyprenyl-1,4-benzoquinol => 5-Methoxy-2-methyl-3-(all-trans-polyprenyl)benzene-1,4-diol. S-Adenosyl-L-methionine + 2-Methoxy-6-all-trans-polyprenyl-1,4-benzoquinol <=> S-Adenosyl-L-homocysteine + 5-Methoxy-2-methyl-3-(all-trans-polyprenyl)benzene-1,4-diol (R09737, EC 2.1.1.201). Catalysed by demethylmenaquinone methyltransferase / 2-methoxy-6-polyprenyl-1,4-benzoquinol methylase: ubiE.
- 3-Demethylubiquinol => Ubiquinol. S-Adenosyl-L-methionine + 3-Demethylubiquinol <=> S-Adenosyl-L-homocysteine + Ubiquinol (R12657, EC 2.1.1.64). Catalysed by 2-polyprenyl-6-hydroxyphenyl methylase / 3-demethylubiquinone-9 3-methyltransferase: NBH00_15155.
- D-Fructose 6-phosphate => D-Mannose 6-phosphate. D-Mannose 6-phosphate <=> D-Fructose 6-phosphate (R00772, EC 5.3.1.8). Catalysed by mannose-6-phosphate isomerase: NBH00_17750.
- D-Mannose 1-phosphate => GDP-mannose. GTP + D-Mannose 1-phosphate <=> Diphosphate + GDP-mannose (R00885, EC 2.7.7.13). Catalysed by mannose-1-phosphate guanylyltransferase: NBH00_06435.
- 7,8-Dihydroneopterin => 6-(Hydroxymethyl)-7,8-dihydropterin. 7,8-Dihydroneopterin <=> Glycolaldehyde + 6-(Hydroxymethyl)-7,8-dihydropterin (R03504, EC 4.1.2.25). Catalysed by 7,8-dihydroneopterin aldolase/epimerase/oxygenase: folB (NBH00_06270).
- 6-(Hydroxymethyl)-7,8-dihydropterin => Dihydropteroate. 6-(Hydroxymethyl)-7,8-dihydropterin + 4-Aminobenzoate <=> Dihydropteroate + H2O (R03066, EC 2.5.1.15). Catalysed by dihydropteroate synthase: folP (NBH00_06265), folP (NBH00_17705).
- 6-Hydroxymethyl-7,8-dihydropterin diphosphate => Dihydropteroate. 6-Hydroxymethyl-7,8-dihydropterin diphosphate + 4-Aminobenzoate <=> Diphosphate + Dihydropteroate (R03067, EC 2.5.1.15). Catalysed by dihydropteroate synthase: folP.
- Dihydropteroate => Dihydrofolate. ATP + Dihydropteroate + L-Glutamate <=> ADP + Orthophosphate + Dihydrofolate (R02237, EC 6.3.2.12, 6.3.2.17). Catalysed by dihydrofolate synthase / folylpolyglutamate synthase: NBH00_13455.
- D-Glucose 1-phosphate => UDP-glucose. UTP + D-Glucose 1-phosphate <=> Diphosphate + UDP-glucose (R00289, EC 2.7.7.9). Catalysed by UTP--glucose-1-phosphate uridylyltransferase: NBH00_06460, NBH00_10495.
- UDP-glucose => UDP-glucuronate. UDP-glucose + H2O + 2 NAD+ <=> UDP-glucuronate + 2 NADH + 2 H+ (R00286, EC 1.1.1.22). Catalysed by UDPglucose 6-dehydrogenase: NBH00_06430.
- beta-D-Glucuronoside => D-Glucuronate. H2O + beta-D-Glucuronoside <=> D-Glucuronate + Alcohol (R01478, EC 3.2.1.31). Catalysed by beta-glucuronidase: NBH00_07960, NBH00_24465.
- 2-Oxo-3-hydroxy-4-phosphobutanoate <=> O-Phospho-4-hydroxy-L-threonine. O-Phospho-4-hydroxy-L-threonine + 2-Oxoglutarate <=> 2-Oxo-3-hydroxy-4-phosphobutanoate + L-Glutamate (R05085, EC 2.6.1.52). Catalysed by phosphoserine aminotransferase: serC (NBH00_16380).
- Pyridoxine phosphate => Pyridoxal phosphate. Pyridoxine phosphate + Oxygen <=> Hydrogen peroxide + Pyridoxal phosphate (R00278, EC 1.4.3.5). Catalysed by pyridoxamine 5'-phosphate oxidase: pdxH (NBH00_15825).
- Phosphoenolpyruvate => (2R)-O-Phospho-3-sulfolactate. (2R)-O-Phospho-3-sulfolactate <=> Sulfite + Phosphoenolpyruvate (R07476, EC 4.4.1.19). Catalysed by phosphosulfolactate synthase: NBH00_00670.
- 3-Aminopropanal => beta-Alanine. 3-Aminopropanal + NAD+ + H2O <=> beta-Alanine + NADH + H+ (R00904, EC 1.2.1.3). Catalysed by aldehyde dehydrogenase (NAD+): NBH00_20645.
- 8-Amino-7-(carboxyamino)nonanoate => Dethiobiotin. 8-Amino-7-(carboxyamino)nonanoate + ATP <=> Dethiobiotin + ADP + Orthophosphate (R12934, EC 6.3.3.3). Catalysed by dethiobiotin synthetase: bioD.
- Siroheme => 12,18-Didecarboxysiroheme. Siroheme <=> 12,18-Didecarboxysiroheme + 2 CO2 (R12000, EC 4.1.1.111). Catalysed by siroheme decarboxylase: NBH00_25020.
- D-Ribose 5-phosphate + D-Glyceraldehyde 3-phosphate + L-Glutamine => Pyridoxal phosphate. D-Ribose 5-phosphate + D-Glyceraldehyde 3-phosphate + L-Glutamine <=> Pyridoxal phosphate + L-Glutamate + 3 H2O + Orthophosphate (R10089, EC 4.3.3.6). Catalysed by pyridoxal 5'-phosphate synthase pdxS subunit: pdxS (NBH00_15045); pyridoxal 5'-phosphate synthase pdxT subunit: pdxT (NBH00_15050).
- 7,8-Dihydroneopterin 3'-triphosphate => 7,8-Dihydroneopterin. 7,8-Dihydroneopterin 3'-triphosphate + 3 H2O <=> 7,8-Dihydroneopterin + 3 Orthophosphate (R04620, EC 3.1.3.1). Catalysed by alkaline phosphatase D: NBH00_01995, NBH00_06530.
- Chorismate => 4-Amino-4-deoxychorismate. Chorismate + L-Glutamine <=> 4-Amino-4-deoxychorismate + L-Glutamate (R01716, EC 2.6.1.85). Catalysed by para-aminobenzoate synthetase: pabB (NBH00_03275).
- Phylloquinone => Phylloquinol. Phylloquinone + NADH + H+ <=> Phylloquinol + NAD+ (R03816, EC 1.6.5.2). Catalysed by NAD(P)H dehydrogenase (quinone): NBH00_24730; NAD(P)H dehydrogenase (quinone): NBH00_15665.
- Heme => Heme O. Heme + H2O + trans,trans-Farnesyl diphosphate <=> Heme O + Diphosphate (R07411, EC 2.5.1.141). Catalysed by heme o synthase: NBH00_12580.
- Heme O => Heme A. Heme O + H2O + 2 Acceptor <=> Heme A + 2 Reduced acceptor (R07412, EC 1.17.99.9). Catalysed by heme a synthase: NBH00_02475.
- 4-Methyl-5-(2-phosphooxyethyl)thiazole + 4-Amino-5-hydroxymethyl-2-methylpyrimidine diphosphate => Thiamin monophosphate. 4-Amino-5-hydroxymethyl-2-methylpyrimidine diphosphate + 4-Methyl-5-(2-phosphooxyethyl)thiazole <=> Diphosphate + Thiamin monophosphate (R03223, EC 2.5.1.3). Catalysed by thiamine-phosphate pyrophosphorylase: thiE.
- Menaquinone => Menaquinol. Menaquinone + H+ + NADH <=> Menaquinol + NAD+ (R02964, EC 1.6.5.2). Catalysed by NAD(P)H dehydrogenase (quinone): NBH00_24730; NAD(P)H dehydrogenase (quinone): NBH00_15665.
- NAD+ => NADP+. ATP + NAD+ <=> ADP + NADP+ (R00104, EC 2.7.1.23). Catalysed by NAD+ kinase: NBH00_14510.
- Tetrahydrofolate <=> THF-L-glutamate. ATP + Tetrahydrofolate + L-Glutamate <=> ADP + Orthophosphate + THF-L-glutamate (R00942, EC 6.3.2.17). Catalysed by dihydrofolate synthase / folylpolyglutamate synthase: NBH00_13455.
- 4-Amino-5-hydroxymethyl-2-methylpyrimidine => 4-Amino-2-methyl-5-(phosphooxymethyl)pyrimidine. ATP + 4-Amino-5-hydroxymethyl-2-methylpyrimidine <=> ADP + 4-Amino-2-methyl-5-(phosphooxymethyl)pyrimidine (R03471, EC 2.7.1.49). Catalysed by hydroxymethylpyrimidine/phosphomethylpyrimidine kinase: NBH00_17145.
- Enzyme N6-(dihydrolipoyl)lysine <=> Enzyme N6-(lipoyl)lysine. Enzyme N6-(dihydrolipoyl)lysine + NAD+ <=> Enzyme N6-(lipoyl)lysine + NADH + H+ (R07618, EC 1.8.1.4). Catalysed by dihydrolipoyl dehydrogenase: lpdA (NBH00_00910), lpdA (NBH00_04555).
- L-Methionine => S-Adenosyl-L-methionine. Orthophosphate + Diphosphate + S-Adenosyl-L-methionine <=> ATP + L-Methionine + H2O (R00177, EC 2.5.1.6). Catalysed by S-adenosylmethionine synthetase: metK (NBH00_17440).
- Cob(I)alamin => Cobamide coenzyme. ATP + Cob(I)alamin <=> Triphosphate + Cobamide coenzyme (R01492, EC 2.5.1.17). Catalysed by cob(I)alamin adenosyltransferase: NBH00_17765; cob(I)alamin adenosyltransferase: cobO.
- 3-(4-Hydroxyphenyl)pyruvate => Homogentisate. 3-(4-Hydroxyphenyl)pyruvate + Oxygen <=> Homogentisate + CO2 (R02521, EC 1.13.11.27). Catalysed by 4-hydroxyphenylpyruvate dioxygenase: hppD (NBH00_04010).
- Octanoic acid => [Lipoyl-carrier protein E2]-N6-octanoyl-L-lysine. ATP + Octanoic acid + Lipoyl-carrier protein E2 <=> [Lipoyl-carrier protein E2]-N6-octanoyl-L-lysine + AMP + Diphosphate (R12429, EC 6.3.1.20). Catalysed by lipoate---protein ligase: NBH00_11880, NBH00_11895.
- THF-polyglutamate <=> THF-polyglutamate. ATP + THF-polyglutamate(n) + L-Glutamate <=> ADP + Orthophosphate + THF-polyglutamate(n+1) (R04241, EC 6.3.2.17). Catalysed by dihydrofolate synthase / folylpolyglutamate synthase: NBH00_13455.

## Other genes on the map
- folK (NBH00_06280): 2-amino-4-hydroxy-6-hydroxymethyldihydropteridine diphosphokinase [K00950; EC 2.7.6.3]

## Modules complete in this genome
- Riboflavin biosynthesis, plants and bacteria, GTP => riboflavin/FMN/FAD (M00125)
- Adenine ribonucleotide biosynthesis, IMP => ADP,ATP (M00049)
- Pyrimidine ribonucleotide biosynthesis, UMP => UDP/UTP,CDP/CTP (M00052)
- NAD biosynthesis, aspartate => quinolinate => NAD (M00115)
- Pantothenate biosynthesis, valine/L-aspartate => pantothenate (M00119)
- Coenzyme A biosynthesis, pantothenate => CoA (M00120)
- Biotin biosynthesis, pimeloyl-ACP/CoA => biotin (M00123)
- Lipoic acid biosynthesis, plants and bacteria, octanoyl-ACP => dihydrolipoyl-E2/H (M00881)
- Pyridoxal phosphate biosynthesis, R5P + glyceraldehyde-3P + glutamine => pyridoxal-P (M00916)
